# Cardiolipin Biosynthesis CL(22:5(7Z,10Z,13Z,16Z,19Z)/20:5(5Z,8Z,11Z,14Z,17Z)/18:0/22:5(4Z,7Z,10Z,13Z,16Z)) (SMP0252504)

Organism: Homo sapiens
Category: Metabolite Pathway / Metabolic

## Summary
Cardiolipin (CL) is an important component of the inner mitochondrial membrane where it constitutes about 20% of the total lipid composition. It is essential for the optimal function of numerous enzymes that are involved in mitochondrial energy metabolism (Wikipedia). Cardiolipin biosynthesis occurs mainly in the mitochondria, but there also exists an alternative synthesis route for CDP-diacylglycerol that takes place in the endoplasmic reticulum. This second route may supplement this pathway. All membrane-localized enzymes are coloured dark green in the image. First, dihydroxyacetone phosphate (or glycerone phosphate) from glycolysis is used by the cytosolic enzyme glycerol-3-phosphate dehydrogenase [NAD(+)] to synthesize sn-glycerol 3-phosphate. Second, the mitochondrial outer membrane enzyme glycerol-3-phosphate acyltransferase esterifies an acyl-group to the sn-1 position of sn-glycerol 3-phosphate to form 1-acyl-sn-glycerol 3-phosphate (lysophosphatidic acid or LPA). Third, the enzyme 1-acyl-sn-glycerol-3-phosphate acyltransferase converts LPA into phosphatidic acid (PA or 1,2-diacyl-sn-glycerol 3-phosphate) by esterifying an acyl-group to the sn-2 position of the glycerol backbone. PA is then transferred to the inner mitochondrial membrane to continue cardiolipin synthesis. Fourth, magnesium-dependent phosphatidate cytidylyltransferase catalyzes the conversion of PA into CDP-diacylglycerol. Fifth, CDP-diacylglycerol--glycerol-3-phosphate 3-phosphatidyltransferase synthesizes phosphatidylglycerophosphate (PGP). Sixth, phosphatidylglycerophosphatase and protein-tyrosine phosphatase dephosphorylates PGP to form phosphatidylglycerol (PG). Last, cardiolipin synthase catalyzes the synthesis of cardiolipin by transferring a phosphatidyl group from a second CDP-diacylglycerol to PG. It requires a divalent metal cation cofactor.

## Proteins
Glycerol-3-phosphate dehydrogenase [NAD(+)], cytoplasmic (GPD1, P21695); 1-Acyl-sn-glycerol-3-phosphate acyltransferase epsilon (AGPAT5, Q9NUQ2); Phosphatidate cytidylyltransferase 2 (CDS2, O95674); CDP-diacylglycerol--glycerol-3-phosphate 3-phosphatidyltransferase, mitochondrial (PGS1, Q32NB8); Phosphatidylglycerophosphatase and protein-tyrosine phosphatase 1 (PTPMT1, Q8WUK0); Cardiolipin synthase (CRLS1, Q9UJA2); Glycerol-3-phosphate acyltransferase

## Genes in the diagram
GPAM

## Metabolites
CDP-DG(18:0/22:5(4Z,7Z,10Z,13Z,16Z)); Clupanodonoyl-CoA; Coenzyme A; Cytidine monophosphate; Cytidine triphosphate; Dihydroxyacetone phosphate; Eicosapentaenoyl-CoA; Glycerol 3-phosphate; Hydrogen Ion; LysoPA(22:5(7Z,10Z,13Z,16Z,19Z)/0:0); NAD; NADH; PA(22:5(7Z,10Z,13Z,16Z,19Z)/20:5(5Z,8Z,11Z,14Z,17Z)); PG(16:0/16:0); Phosphate; Pyrophosphate; Water

## Reactions among these elements
1. Dihydroxyacetone phosphate + NADH => Glycerol 3-phosphate + NAD; enzyme: Glycerol-3-phosphate dehydrogenase [NAD(+)], cytoplasmic (GPD1)
2. Clupanodonoyl-CoA + Glycerol 3-phosphate => Coenzyme A + LysoPA(22:5(7Z,10Z,13Z,16Z,19Z)/0:0); enzyme: Glycerol-3-phosphate acyltransferase (GPAM)

## References
PMID 16678169, PMID 21173190, PMID 22409430, PMID 16460752, PMID 24549054, PMID 7772607, PMID 14702039, PMID 17974005